uracil degradation I (reductive) in an organism or community that the file does not name
Subsystem of L_lactis_3A (DriesClose/Validation-PaRMMoSaHN), a genome-scale metabolic model of an organism or community that the file does not name. It holds 3 reactions and 1 gene.

1. 5,6-Dihydrouracil:NADP+ oxidoreductase (rxn00720_c0), EC 1.3.1.2
   NADP + Hydrouracil <=> H+ + NADPH + Uracil  (cytosol)
   Genes: EABAIN_06905

2. 5,6-Dihydrothymine:NADP+ oxidoreductase (rxn01028_c0), EC 1.3.1.2
   NADP + Dihydrothymine <=> H+ + NADPH + Thymine  (cytosol)
   Genes: EABAIN_06905

3. 5,6-dihydro-5-fluorouracil:NADP+ 5-oxidoreductase (rxn11754_c0), EC 1.3.1.2
   H+ + NADPH + 5-FU <=> NADP + 5-Fluorodihydrouracil  (cytosol)
   Genes: EABAIN_06905